One subsystem of Path2Models BMID000000141204, a genome-scale metabolic model of Staphylococcus epidermidis (strain ATCC 35984 / RP62A): 95 reactions and 110 genes.
The model assigns no subsystems; reactions are grouped by the KEGG pathway of their KEGG reaction, so a group may be only a fragment of its pathway. Arrows are two-way because the pipeline did not curate directions.

- pyruvate + ATP <-> H(+) + ADP + phosphoenolpyruvate in the intracellular. ATP:pyruvate 2-O-phosphotransferase (EC 2.7.1.40), encoded by SERP1261 or SERP1037 or MetaCyc_GJJB_1288_MONOMER. KEGG R00200.
- H(+) + pyruvate + GTP <-> H(+) + GDP(2-) + phosphoenolpyruvate in the intracellular. GTP:pyruvate 2-O-phosphotransferase (EC 2.7.1.40), encoded by SERP1261 or SERP1037. KEGG R00430.
- thioredoxin + GDP(2-) <-> thioredoxin disulfide + H2O + dGDP in the intracellular. 2'-Deoxyguanosine 5'-diphosphate:oxidized-thioredoxin 2'-oxidoreductase (EC 1.17.4.1), encoded by SERP0397 or SERP0398 or SERP1510 or SERP1513. KEGG R02019.
- dGDP + ADP <-> ATP + dGMP(2-) in the intracellular. ATP:dGMP phosphotransferase (EC 2.7.4.12, 2.7.4.8), encoded by SERP0776. KEGG R02090.
- H(+) + dGMP(2-) + ADP <-> ATP + 2'-deoxyguanosine in the intracellular. ATP:deoxyguanosine 5'-phosphotransferase (EC 2.7.1.113, 2.7.1.74), encoded by SERP0203 or SERP0202. KEGG R01967.
- guanine + 2-deoxy-alpha-D-ribose 1-phosphate(2-) <-> 2'-deoxyguanosine + phosphate in the intracellular. Deoxyguanosine:orthophosphate ribosyltransferase (EC 2.4.2.1, 2.4.2.4), encoded by SERP1747. KEGG R01969.
- H2O + dGMP(2-) <-> 2'-deoxyguanosine + phosphate in the intracellular. 2'-Deoxyguanosine 5'-monophosphate phosphohydrolase (EC 3.1.3.2, 3.1.3.31, 3.1.3.5, 3.1.3.6, 3.6.1.11), encoded by SERP0202. KEGG R01968.
- H2O + dGTP(3-) <-> H(+) + diphosphate(3-) + dGMP(2-) in the intracellular. 2'-Deoxyguanosine 5'-triphosphate diphosphohydrolase (EC 3.5.4.25, 3.6.1.-, 3.6.1.19, 3.6.1.23, 3.6.1.55, 3.6.1.56), encoded by SERP0734. KEGG R01855.
- H2O + L-glutamine zwitterion + 5-phosphoribosyl diphosphate <-> diphosphate(3-) + 5-phosphonato-D-ribosylaminium(1-) + L-glutamate in the intracellular. 5-phosphoribosylamine:diphosphate phospho-alpha-D-ribosyltransferase (glutamate-amidating) (EC 2.4.2.14), encoded by SERP0655 or MetaCyc_GJJB_680_MONOMER. KEGG R01072.
- H2O + 5'-xanthylate(2-) + ATP + L-glutamine zwitterion <-> 2 H(+) + diphosphate(3-) + GMP(3-) + AMP + L-glutamate in the intracellular. Xanthosine-5'-phosphate:L-glutamine amido-ligase (AMP-forming) (EC 6.3.4.1, 6.3.5.2), encoded by SERP0070 or MetaCyc_GJJB_179_MONOMER or MetaCyc_GJJB_70_MONOMER. KEGG R01231.
- H2O + ATP + L-glutamine zwitterion + N(2)-formyl-N(1)-(5-phospho-D-ribosyl)glycinamide(2-) <-> H(+) + 2-(Formamido)-N1-(5-prime-phosphoribosyl)acetamidine + ADP + L-glutamate + phosphate in the intracellular. 5'-Phosphoribosylformylglycinamide:L-glutamine amido-ligase (ADP-forming) (EC 6.3.5.3), encoded by SERP0653 or SERP0654 or MetaCyc_GJJB_677_MONOMER or MetaCyc_GJJB_678_MONOMER or MetaCyc_GJJB_679_MONOMER. KEGG R04463.
- H(+) + ATP + 2-(Formamido)-N1-(5-prime-phosphoribosyl)acetamidine <-> H(+) + 5-amino-1-(5-phosphonato-D-ribosyl)imidazol-3-ium + ADP + phosphate in the intracellular. 2-(Formamido)-N1-(5-phosphoribosyl)acetamidine cyclo-ligase (ADP-forming) (EC 6.3.3.1), encoded by SERP0656 or MetaCyc_GJJB_681_MONOMER. KEGG R04208.
- 2 H(+) + 5-carboxylatoamino-1-(5-O-phosphonato-D-ribosyl)imidazole(3-) + ADP + phosphate <-> ATP + 5-amino-1-(5-phosphonato-D-ribosyl)imidazol-3-ium + bicarbonate in the intracellular. 5-amino-1-(5-phospho-D-ribosyl)imidazole:carbon-dioxide ligase (ADP-forming) (EC 6.3.4.18), encoded by SERP0650 or MetaCyc_GJJB_675_MONOMER. KEGG R07404.
- 2 H(+) + 5-amino-1-(5-phosphonato-D-ribosyl)imidazole-4-carboxylate <-> CO(2) + 5-amino-1-(5-phosphonato-D-ribosyl)imidazol-3-ium in the intracellular. 1-(5-phospho-D-ribosyl)-5-amino-4-imidazolecarboxylate carboxy-lyase (EC 4.1.1.21), encoded by MetaCyc_GJJB_274_MONOMER or MetaCyc_GJJB_674_MONOMER or MetaCyc_GJJB_675_MONOMER. KEGG R04209.
- 2 H(+) + urea + H2O <-> CO(2) + 2 NH4(+) in the intracellular. Urea amidohydrolase (EC 3.5.1.5), encoded by SERP1869 or SERP1870 or SERP1871 or MetaCyc_GJJB_1947_MONOMER or MetaCyc_GJJB_1948_MONOMER or MetaCyc_GJJB_1949_MONOMER. KEGG R00131.
- 2 H(+) + carbamoyl phosphate(2-) + ADP <-> CO(2) + NH4(+) + ATP in the intracellular. ATP:carbamate phosphotransferase (EC 2.7.2.2), encoded by SERP2352 or MetaCyc_GJJB_2430_MONOMER. KEGG R00150.
- H(+) + CO(2) + 4-aminoimidazole <-> H(+) + 5-Amino-4-imidazole carboxylate in the intracellular. R04732 (EC 4.1.1.-), no gene assigned. KEGG R04732.
- H(+) + H(+) + H2O + 4-ureido-5-imidazole carboxylate <-> CO(2) + NH4(+) + 5-Amino-4-imidazole carboxylate in the intracellular. R04857 (EC 3.5.3.-), no gene assigned. KEGG R04857.
- 2 H(+) + GMP(3-) + NADPH <-> IMP(2-) + NH4(+) + NADP(+) in the intracellular. inosine-5'-phosphate:NADP+ oxidoreductase (aminating) (EC 1.6.6.8, 1.7.1.7), encoded by SERP0906 or MetaCyc_GJJB_932_MONOMER. KEGG R01134.
- H(+) + IMP(2-) + L-aspartate(1-) + GTP <-> 2 H(+) + GDP(2-) + N(6)-(1,2-dicarboxylatoethyl)-AMP(4-) + phosphate in the intracellular. IMP:L-aspartate ligase (GDP-forming) (EC 6.3.4.4), encoded by SERP2536 or MetaCyc_GJJB_2616_MONOMER. KEGG R01135.
- AMP + fumarate(2-) <-> N(6)-(1,2-dicarboxylatoethyl)-AMP(4-) in the intracellular. N6-(1,2-dicarboxyethyl)AMP AMP-lyase (fumarate-forming) (EC 4.3.2.2), encoded by SERP1446 or MetaCyc_GJJB_1510_MONOMER. KEGG R01083.
- H(+) + GMP(3-) + ATP <-> GDP(2-) + ADP in the intracellular. ATP:GMP phosphotransferase (EC 2.7.4.8), encoded by SERP0776 or MetaCyc_GJJB_802_MONOMER. KEGG R00332.
- A 3'-phosphopolynucleotide + phosphate <-> GDP(2-) + A 3'-phosphopolynucleotide in the intracellular. polyribonucleotide:phosphate guanylyltransferase (EC 2.7.7.8), encoded by SERP0841. KEGG R00439.
- A 3'-phosphopolynucleotide + phosphate <-> A 3'-phosphopolynucleotide + ADP in the intracellular. polyribonucleotide:phosphate adenylyltransferase (EC 2.7.7.8), encoded by SERP0841. KEGG R00437.
- ATP + A 3'-phosphopolynucleotide <-> diphosphate(3-) + A 3'-phosphopolynucleotide in the intracellular. ATP:polynucleotide adenylyltransferase (EC 2.7.7.19, 2.7.7.48, 2.7.7.6), encoded by SERP0183 or SERP0184 or SERP0777 or SERP1735 or SERP1805. KEGG R00435.
- A 3'-phosphopolynucleotide + GTP <-> diphosphate(3-) + A 3'-phosphopolynucleotide in the intracellular. GTP:RNA guanylyltransferase (DNA-directed) (EC 2.7.7.48, 2.7.7.6), encoded by SERP0183 or SERP0184 or SERP0777 or SERP1735 or SERP1805. KEGG R00441.
- diphosphate(3-) + DNA <-> dATP + DNA in the intracellular. Deoxyadenosine 5'-triphosphate:DNA deoxynucleotidyltransferase (DNA-directed) (EC 2.7.7.7), encoded by SERP0114 or SERP0122 or SERP0831 or SERP1154 or SERP1254 or SERP1266 or SERP1432 or SERP1537 or SERP1538 or SERP2552. KEGG R00375.
- thioredoxin + ATP <-> thioredoxin disulfide + H2O + dATP in the intracellular. 2'-Deoxyadenosine 5'-triphosphate:oxydized-thioredoxin 2'-oxidoreductase (EC 1.17.4.2), encoded by SERP2183. KEGG R02014.
- ATP + dADP <-> dATP + ADP in the intracellular. ATP:dADP phosphotransferase (EC 2.7.4.6), encoded by SERP1037 or SERP1261 or MetaCyc_GJJB_1064_MONOMER. KEGG R01137.
- pyruvate + dATP <-> H(+) + dADP + phosphoenolpyruvate in the intracellular. dATP:pyruvate 2-O-phosphotransferase (EC 2.7.1.40), encoded by SERP1261 or SERP1037. KEGG R01138.
- thioredoxin + ADP <-> thioredoxin disulfide + H2O + dADP in the intracellular. 2'-Deoxyadenosine 5'-diphosphate:oxidized-thioredoxin 2'-oxidoreductase (EC 1.17.4.1), encoded by SERP0397 or SERP0398 or SERP1510 or SERP1513 or MetaCyc_GJJB_417_MONOMER or MetaCyc_GJJB_418_MONOMER or MetaCyc_GJJB_1574_MONOMER. KEGG R02017.
- dADP + ADP <-> ATP + dAMP in the intracellular. ATP:dAMP phosphotransferase (EC 2.7.4.11, 2.7.4.3), encoded by SERP1810. KEGG R01547.
- H(+) + dAMP + ADP <-> ATP + 2'-deoxyadenosine in the intracellular. ATP:deoxyadenosine 5'-phosphotransferase (EC 2.7.1.74, 2.7.1.76), encoded by SERP0202. KEGG R02089.
- adenine + 2-deoxy-alpha-D-ribose 1-phosphate(2-) <-> 2'-deoxyadenosine + phosphate in the intracellular. Deoxyadenosine:orthophosphate ribosyltransferase (EC 2.4.2.1, 2.4.2.4), encoded by SERP1747. KEGG R02557.
- H2O + dAMP <-> 2'-deoxyadenosine + phosphate in the intracellular. 2'-Deoxyadenosine 5'-monophosphate phosphohydrolase (EC 3.1.3.5), encoded by SERP0202. KEGG R02088.
- H(+) + H2O + 2'-deoxyadenosine <-> NH4(+) + 2'-deoxyinosine in the intracellular. Deoxyadenosine aminohydrolase (EC 3.5.4.17, 3.5.4.4), no gene assigned. KEGG R02556.
- hypoxanthine + 2-deoxy-alpha-D-ribose 1-phosphate(2-) <-> phosphate + 2'-deoxyinosine in the intracellular. Deoxyinosine:orthophosphate ribosyltransferase (EC 2.4.2.1, 2.4.2.4), encoded by SERP1747. KEGG R02748.
- 2 H(+) + diphosphate(3-) + GMP(3-) + AMP <-> NH4(+) + 5'-xanthylate(2-) + ATP in the intracellular. Xanthosine-5'-phosphate:ammonia ligase (AMP-forming) (EC 6.3.4.1, 6.3.5.2), encoded by SERP0070 or MetaCyc_GJJB_70_MONOMER. KEGG R01230.
- H(+) + H2O + guanine <-> NH4(+) + 9H-xanthine in the intracellular. Guanine aminohydrolase (EC 3.5.4.3), no gene assigned. KEGG R01676.
- H(+) + H2O + adenosine <-> NH4(+) + inosine in the intracellular. Adenosine aminohydrolase (EC 3.5.4.4), no gene assigned. KEGG R01560.
- hypoxanthine + alpha-D-ribose 1-phosphate(2-) <-> inosine + phosphate in the intracellular. inosine:phosphate alpha-D-ribosyltransferase (EC 2.4.2.1, 2.4.2.15, 2.4.2.44), encoded by SERP1747. KEGG R01863.
- H2O + inosine <-> hypoxanthine + beta-D-ribose in the intracellular. Inosine ribohydrolase (EC 3.2.2.1, 3.2.2.2, 3.2.2.8), encoded by SERP0642 or SERP1865. KEGG R01770.
- H2O + adenosine <-> adenine + beta-D-ribose in the intracellular. Adenosine ribohydrolase (EC 3.2.2.1, 3.2.2.7, 3.2.2.8), encoded by SERP0642 or SERP1865 or SERP1747. KEGG R01245.
- H2O + guanosine <-> guanine + beta-D-ribose in the intracellular. Guanosine ribohydrolase (EC 3.2.2.1, 3.2.2.2, 3.2.2.8), encoded by SERP0642 or SERP1865. KEGG R01677.
- H2O + xanthosine <-> 9H-xanthine + beta-D-ribose in the intracellular. Xanthosine ribohydrolase (EC 3.2.2.1), encoded by SERP0642 or SERP1865. KEGG R02143.
- 9H-xanthine + alpha-D-ribose 1-phosphate(2-) <-> xanthosine + phosphate in the intracellular. Xanthosine:orthophosphate ribosyltransferase (EC 2.4.2.-, 2.4.2.1), encoded by SERP1747 or MetaCyc_GJJB_1816_MONOMER. KEGG R02297.
- H2O + 5'-xanthylate(2-) <-> xanthosine + phosphate in the intracellular. Xanthosine 5'-phosphate phosphohydrolase (EC 3.1.3.5), encoded by MetaCyc_GJJB_533_MONOMER or MetaCyc_GJJB_636_MONOMER or MetaCyc_GJJB_2365_MONOMER. KEGG R02719.
- 9H-xanthine + 5-phosphoribosyl diphosphate <-> diphosphate(3-) + 5'-xanthylate(2-) in the intracellular. XMP:pyrophosphate phosphoribosyltransferase (EC 2.4.2.22, 2.4.2.8), encoded by SERP0149 or SERP0067 or MetaCyc_GJJB_67_MONOMER. KEGG R02142.
- adenine + 5-phosphoribosyl diphosphate <-> diphosphate(3-) + AMP in the intracellular. AMP:diphosphate phospho-D-ribosyltransferase (EC 2.4.2.7, 2.4.2.8), encoded by SERP1198 or MetaCyc_GJJB_1225_MONOMER. KEGG R00190.
- hypoxanthine + 5-phosphoribosyl diphosphate <-> diphosphate(3-) + IMP(2-) in the intracellular. IMP:diphosphate phospho-D-ribosyltransferase (EC 2.4.2.8), encoded by SERP0149 or MetaCyc_GJJB_153_MONOMER. KEGG R01132.
- H(+) + NADH(2-) + 5'-xanthylate(2-) <-> IMP(2-) + H2O + NAD(+) in the intracellular. IMP:NAD+ oxidoreductase (EC 1.1.1.205), encoded by SERP0069 or MetaCyc_GJJB_69_MONOMER. KEGG R01130.
- H2O + ITP(3-) <-> H(+) + diphosphate(3-) + IMP(2-) in the intracellular. Inosine 5'-triphosphate pyrophosphohydrolase (EC 3.6.1.-, 3.6.1.19, 3.6.1.8), encoded by SERP0734. KEGG R00720.
- IMP(2-) + H2O <-> 5-formamido-1-(5-phospho-D-ribosyl)imidazole-4-carboxamide(2-) in the intracellular. IMP 1,2-hydrolase (decyclizing) (EC 2.1.2.3, 3.5.4.10), encoded by SERP0658 or MetaCyc_GJJB_683_MONOMER. KEGG R01127.
- 10-formyltetrahydrofolate(2-) + 5-amino-1-(5-phospho-D-ribosyl)imidazole-4-carboxamide(2-) <-> 5-formamido-1-(5-phospho-D-ribosyl)imidazole-4-carboxamide(2-) + (6S)-5,6,7,8-tetrahydrofolate in the intracellular. 10-Formyltetrahydrofolate:5'-phosphoribosyl-5-amino-4-imidazolecarboxamide formyltransferase (EC 2.1.2.3), encoded by SERP0658 or SERP0657 or SERP1295 or MetaCyc_GJJB_683_MONOMER. KEGG R04560.
- ATP + 5-amino-1-(5-phospho-D-ribosyl)imidazole-4-carboxamide(2-) + formate <-> 5-formamido-1-(5-phospho-D-ribosyl)imidazole-4-carboxamide(2-) + ADP + phosphate in the intracellular. 5-formaminoimidazole-4-carboxamide-1-beta-D-ribofuranosyl 5'-monophosphate synthetase (EC 6.3.4.-), encoded by SERP0658. KEGG R06975.
- H(+) + N(2)-formyl-N(1)-(5-phospho-D-ribosyl)glycinamide(2-) + (6S)-5,6,7,8-tetrahydrofolate <-> 10-formyltetrahydrofolate(2-) + N(1)-(5-phospho-D-ribosyl)glycinamide(1-) in the intracellular. 10-Formyltetrahydrofolate:5'-phosphoribosylglycinamide formyltransferase (EC 2.1.2.2), encoded by SERP0657 or SERP0658 or SERP1295 or MetaCyc_GJJB_682_MONOMER. KEGG R04325.
- H(+) + N(1)-(5-phospho-D-ribosyl)glycinamide(1-) + ADP + phosphate <-> glycine + ATP + 5-phosphonato-D-ribosylaminium(1-) in the intracellular. 5-Phospho-D-ribosylamine:glycine ligase (ADP-forming) (EC 6.3.4.13), encoded by SERP0659 or MetaCyc_GJJB_684_MONOMER. KEGG R04144.
- glycine + 5-formimidoyltetrahydrofolate(2-) <-> N-formimidoylglycine zwitterion + (6S)-5,6,7,8-tetrahydrofolate in the intracellular. 5-Formiminotetrahydrofolate:glycine N-formiminotransferase (EC 2.1.2.4), encoded by MetaCyc_GJJB_2133_MONOMER. KEGG R02729.
- hypoxanthine + D-ribose 5-phosphate <-> IMP(2-) + H2O in the intracellular. 5'-Inosinate phosphoribohydrolase (EC 3.2.2.12), encoded by SERP0149. KEGG R01128.
- inosine + phosphate <-> IMP(2-) + H2O in the intracellular. Inosine 5'-monophosphate phosphohydrolase (EC 3.1.3.1, 3.1.3.31, 3.1.3.5), encoded by MetaCyc_GJJB_533_MONOMER or MetaCyc_GJJB_636_MONOMER or MetaCyc_GJJB_2365_MONOMER. KEGG R01126.
- guanine + 5-phosphoribosyl diphosphate <-> diphosphate(3-) + GMP(3-) in the intracellular. GMP:diphosphate 5-phospho-alpha-D-ribosyltransferase (EC 2.4.2.22, 2.4.2.7, 2.4.2.8), encoded by SERP0149 or SERP0067 or SERP1198 or MetaCyc_GJJB_153_MONOMER. KEGG R01229.
- H2O + GTP <-> H(+) + diphosphate(3-) + GMP(3-) in the intracellular. GTP diphosphohydrolase (diphosphate-forming) (EC 3.5.4.25, 3.6.1.19, 3.6.1.55, 3.6.1.8, 3.6.1.9), encoded by SERP0734. KEGG R00426.
- guanosine + phosphate <-> GMP(3-) + H2O in the intracellular. Guanosine 5'-monophosphate phosphohydrolase (EC 3.1.3.1, 3.1.3.2, 3.1.3.25, 3.1.3.31, 3.1.3.5, 3.1.3.6, 3.6.1.11), encoded by MetaCyc_GJJB_533_MONOMER or MetaCyc_GJJB_636_MONOMER or MetaCyc_GJJB_2365_MONOMER. KEGG R01227.
- diphosphate(3-) + DNA <-> dGTP(3-) + DNA in the intracellular. Deoxyguanosine 5'-triphosphate:DNA deoxynucleotidyltransferase (DNA-directed) (EC 2.7.7.7), encoded by SERP0114 or SERP0122 or SERP0831 or SERP1154 or SERP1254 or SERP1266 or SERP1432 or SERP1537 or SERP1538 or SERP2552. KEGG R00376.
- H(+) + ATP + dGDP <-> dGTP(3-) + ADP in the intracellular. ATP:dGDP phosphotransferase (EC 2.7.4.6), encoded by SERP1037 or SERP1261 or MetaCyc_GJJB_1064_MONOMER. KEGG R01857.
- thioredoxin + GTP <-> thioredoxin disulfide + H2O + dGTP(3-) in the intracellular. 2'-Deoxyguanosine 5'-triphosphate:oxydized-thioredoxin 2'-oxidoreductase (EC 1.17.4.2), encoded by SERP2183. KEGG R02020.
- pyruvate + dGTP(3-) <-> H(+) + dGDP + phosphoenolpyruvate in the intracellular. dGTP:pyruvate 2-O-phosphotransferase (EC 2.7.1.40), encoded by SERP1261 or SERP1037. KEGG R01858.
- H(+) + ATP + sulfate <-> diphosphate(3-) + adenosine 5'-phosphosulfate in the intracellular. ATP:sulfate adenylyltransferase (EC 2.7.7.4), encoded by SERP2186 or MetaCyc_GJJB_2263_MONOMER. KEGG R00529.
- H(+) + 3'-phosphoadenosine-5'-phosphosulfate + ADP <-> adenosine 5'-phosphosulfate + ATP in the intracellular. ATP:adenylylsulfate 3'-phosphotransferase (EC 2.7.1.25), encoded by SERP2185 or MetaCyc_GJJB_2262_MONOMER. KEGG R00509.
- H(+) + diphosphate(3-) + 5'-xanthylate(2-) <-> XTP(3-) + H2O in the intracellular. XTP pyrophosphohydrolase (EC 3.6.1.-, 3.6.1.19), encoded by SERP0734. KEGG R02720.
- dITP + H2O <-> H(+) + diphosphate(3-) + dIMP in the intracellular. 2'-Deoxyinosine-5'-triphosphate pyrophosphohydrolase (EC 3.6.1.-, 3.6.1.19), encoded by SERP0734. KEGG R03531.
- 5-phosphoribosyl diphosphate + 5-amino-4-imidazolecarboxyamide <-> diphosphate(3-) + 5-amino-1-(5-phospho-D-ribosyl)imidazole-4-carboxamide(2-) in the intracellular. 1-(5'-Phosphoribosyl)-5-amino-4-imidazolecarboxamide:pyrophosphate phosphoribosyltransferase (EC 2.4.2.7), encoded by SERP1198. KEGG R04378.
- (2S)-2-[5-amino-1-(5-O-phosphonato-beta-D-ribosyl)imidazole-4-carboxamido]succinate <-> 5-amino-1-(5-phospho-D-ribosyl)imidazole-4-carboxamide(2-) + fumarate(2-) in the intracellular. 1-(5'-Phosphoribosyl)-5-amino-4-(N-succinocarboxamide)-imidazole AMP-lyase (EC 4.3.2.2), encoded by SERP1446 or MetaCyc_GJJB_1510_MONOMER. KEGG R04559.
- H(+) + guanosine 3',5'-bis(diphosphate) + H2O <-> diphosphate(3-) + GDP(2-) in the intracellular. guanosine-3',5'-bis(diphosphate) 3'-diphosphohydrolase (EC 3.1.7.2), encoded by MetaCyc_GJJB_1223_MONOMER. KEGG R00336.
- H(+) + GTP + ADP <-> ATP + GDP(2-) in the intracellular. ATP:GDP phosphotransferase (EC 2.7.4.6, 2.7.4.8), encoded by SERP1037 or SERP1261 or MetaCyc_GJJB_1064_MONOMER. KEGG R00330.
- H(+) + H2O + GTP <-> H(+) + GDP(2-) + phosphate in the intracellular. GTP phosphohydrolase (EC 3.6.1.15, 3.6.1.3, 3.6.1.5, 3.6.5.-, 3.6.5.1, 3.6.5.2, 3.6.5.3, 3.6.5.4, 3.6.5.5, 3.6.5.6, 3.6.5.n1), encoded by MetaCyc_GJJB_209_MONOMER or MetaCyc_GJJB_759_MONOMER or MetaCyc_GJJB_1235_MONOMER. KEGG R00335.
- H(+) + 4-ureido-5-imidazole carboxylate <-> 9H-xanthine + H2O in the intracellular. R02141 (EC 3.5.2.-), no gene assigned. KEGG R02141.
- guanine + alpha-D-ribose 1-phosphate(2-) <-> guanosine + phosphate in the intracellular. guanosine:phosphate alpha-D-ribosyltransferase (EC 2.4.2.1, 2.4.2.15), encoded by SERP1747 or MetaCyc_GJJB_1816_MONOMER. KEGG R02147.
- adenosine + phosphate <-> adenine + alpha-D-ribose 1-phosphate(2-) in the intracellular. Adenosine:phosphate alpha-D-ribosyltransferase (EC 2.4.2.1, 2.4.2.28), encoded by SERP1747 or SERP0642 or SERP1865. KEGG R01561.
- alpha-D-ribose 1-phosphate(2-) <-> D-ribose 5-phosphate in the intracellular. D-Ribose 1,5-phosphomutase (EC 5.4.2.2, 5.4.2.7), encoded by SERP1743 or SERP2055 or MetaCyc_GJJB_1812_MONOMER. KEGG R01057.
- H(+) + AMP + 5-phosphoribosyl diphosphate <-> ATP + D-ribose 5-phosphate in the intracellular. ATP:D-ribose-5-phosphate diphosphotransferase (EC 2.7.6.1), encoded by SERP0138 or MetaCyc_GJJB_142_MONOMER. KEGG R01049.
- H2O + ADP-D-ribose <-> 2 H(+) + AMP + D-ribose 5-phosphate in the intracellular. ADP-ribose ribophosphohydrolase (EC 3.6.1.-, 3.6.1.13, 3.6.1.21, 3.6.1.53), encoded by SERP1062. KEGG R01054.
- H(+) + oxalurate + NADPH <-> (-)-ureidoglycolate + NADP(+) in the intracellular. (S)-Ureidoglycolate:NADP+ oxidoreductase (EC 1.1.1.154), no gene assigned. KEGG R02936.
- H(+) + (2S)-2-[5-amino-1-(5-O-phosphonato-beta-D-ribosyl)imidazole-4-carboxamido]succinate + ADP + phosphate <-> ATP + L-aspartate(1-) + 5-amino-1-(5-phosphonato-D-ribosyl)imidazole-4-carboxylate in the intracellular. 1-(5-Phosphoribosyl)-5-amino-4-carboxyimidazole:L-aspartate ligase (ADP-forming) (EC 6.3.2.6), encoded by SERP0651 or MetaCyc_GJJB_676_MONOMER. KEGG R04591.
- 5-amino-1-(5-phosphonato-D-ribosyl)imidazole-4-carboxylate <-> 5-carboxylatoamino-1-(5-O-phosphonato-D-ribosyl)imidazole(3-) in the intracellular. 5-carboxyamino-1-(5-phospho-D-ribosyl)imidazole carboxymutase (EC 5.4.99.18), encoded by SERP0649 or MetaCyc_GJJB_674_MONOMER. KEGG R07405.
- ATP + ADP <-> ATP + ADP in the intracellular. ATP:ADP phosphatransferase (EC 2.4.2.12, 2.7.4.6, 3.6.4.10), encoded by SERP1037 or SERP1261. KEGG R00124.
- AMP + ATP <-> 2 ADP in the intracellular. ATP:AMP phosphotransferase (EC 2.7.4.3), encoded by SERP1810 or MetaCyc_GJJB_1888_MONOMER. KEGG R00127.
- H(+) + ATP + IDP <-> ITP(3-) + ADP in the intracellular. ATP:IDP phosphotransferase (EC 2.7.4.6), encoded by SERP1037. KEGG R00722.
- 2 H(+) + guanosine 3',5'-bis(diphosphate) + phosphate <-> H(+) + guanosine 3'-diphosphate 5'-triphosphate + H2O in the intracellular. guanosine 3'-diphosphate 5'-triphosphate 5'-phosphohydrolase (EC 3.6.1.11, 3.6.1.40), encoded by SERP2046 or MetaCyc_GJJB_2123_MONOMER. KEGG R03409.
- H(+) + AMP + guanosine 3'-diphosphate 5'-triphosphate <-> ATP + GTP in the intracellular. ATP:GTP 3'-diphosphotransferase (EC 2.7.6.5), encoded by SERP0586 or SERP1196 or MetaCyc_GJJB_609_MONOMER or MetaCyc_GJJB_1223_MONOMER. KEGG R00429.
- dIDP + ATP <-> dITP + ADP in the intracellular. ATP:dIDP phosphotransferase (EC 2.7.4.6), encoded by SERP1037. KEGG R03530.
- H(+) + AMP + ADP <-> adenosine + ATP in the intracellular. ATP:adenosine 5'-phosphotransferase (EC 2.7.1.20, 2.7.1.74), encoded by SERP0202. KEGG R00185.
- adenosine + phosphate <-> AMP + H2O in the intracellular. Adenosine 5'-monophosphate phosphohydrolase (EC 3.1.3.1, 3.1.3.2, 3.1.3.31, 3.1.3.5, 3.1.3.6, 3.6.1.11, 3.6.1.5, 3.6.1.9), encoded by SERP0202 or MetaCyc_GJJB_533_MONOMER or MetaCyc_GJJB_636_MONOMER or MetaCyc_GJJB_2365_MONOMER. KEGG R00183.
- oxalurate + phosphate <-> carbamoyl phosphate(2-) + oxamate in the intracellular. Carbamoyl-phosphate:oxamate carbamoyltransferase (EC 2.1.3.5), no gene assigned. KEGG R02937.
- H2O + ATP <-> H(+) + ADP + phosphate in the intracellular. ATP phosphohydrolase (EC 3.6.3.6), encoded by MetaCyc_GJJB_759_MONOMER. KEGG R00086.

Subsystem: Purine metabolism